D-Glutamine and D-glutamate metabolism in Liquorilactobacillus cacaonum DSM 21116
Subsystem of Lactobacillus cacaonum DSM 21116 (Tjmoutinho/Lactobacillus), a genome-scale metabolic model of Liquorilactobacillus cacaonum DSM 21116. It holds 3 reactions and 3 genes.
The model file names no subsystems; reactions are grouped by the subsystem or pathway that their identifiers have in BiGG, VMH, KEGG or MetaCyc, so a group may be only a fragment of its pathway.

1. glutamate racemase, EC 5.1.1.3
   L-Glutamate <=> D-Glutamate  (cytosol)
   Genes: 1423729_._3_._peg_._1149 or 1423729_._3_._peg_._734

2. UDP-N-acetylmuramoyl-L-alanine:D-glutamate ligase(ADP-forming), EC 6.3.2.9
   ATP + D-Glutamate + UDP-N-acetylmuramoyl-L-alanine => ADP + Phosphate + H+ + UDP-N-acetylmuramoyl-L-alanyl-D-glutamate  (cytosol)
   Genes: 1423729_._3_._peg_._724

3. UDP-N-acetylmuramate:L-alanine ligase (ADP-forming), EC 6.3.2.8
   ATP + L-Alanine + UDP-MurNAc => ADP + Phosphate + H+ + UDP-N-acetylmuramoyl-L-alanine  (cytosol)